JB_bin_12_pep (JianfengLiu1/Biohydrogen_GEMs_iMeta): ATP-driven transport
Organism: an organism or community that the file does not name
10 reactions and 12 genes.
The model file names no subsystems; reactions are grouped by the subsystem or pathway that their identifiers have in BiGG, VMH, KEGG or MetaCyc, so a group may be only a fragment of its pathway.

reaction | equation | compartment | EC | gene rule | PMID
L-arginine transport via ABC system | L-Arginine [extracellular space] + ATP [cytosol] + H2O [cytosol] -> ADP [cytosol] + L-Arginine [cytosol] + H+ [cytosol] + Phosphate [cytosol] | several | 3.6.3.21 | JB_bin_12_GM000484 or JB_bin_12_GM000642 or JB_bin_12_GM000747 or JB_bin_12_GM000748 or JB_bin_12_GM001070 or (JB_bin_12_GM000642 and JB_bin_12_GM000746) or (JB_bin_12_GM000642 and JB_bin_12_GM001072) | -
L-asparagine transport via ABC system | L-Asparagine [extracellular space] + ATP [cytosol] + H2O [cytosol] -> ADP [cytosol] + L-Asparagine [cytosol] + H+ [cytosol] + Phosphate [cytosol] | several | - | JB_bin_12_GM000484 or JB_bin_12_GM000642 or JB_bin_12_GM000747 or JB_bin_12_GM000748 or JB_bin_12_GM001070 | -
Glycine transport via ABC system | ATP [cytosol] + Glycine [extracellular space] + H2O [cytosol] -> ADP [cytosol] + Glycine [cytosol] + H+ [cytosol] + Phosphate [cytosol] | several | - | JB_bin_12_GM000484 or JB_bin_12_GM000642 or JB_bin_12_GM000747 or JB_bin_12_GM000748 or JB_bin_12_GM001070 | -
L-lysine transport via ABC system | ATP [cytosol] + H2O [cytosol] + L-Lysine [extracellular space] -> ADP [cytosol] + H+ [cytosol] + L-Lysine [cytosol] + Phosphate [cytosol] | several | 3.6.3.21 | JB_bin_12_GM000484 or JB_bin_12_GM000642 or JB_bin_12_GM000747 or JB_bin_12_GM000748 or JB_bin_12_GM001070 | -
PHEabc | ATP [cytosol] + H2O [cytosol] + L-Phenylalanine [extracellular space] -> ADP [cytosol] + H+ [cytosol] + L-Phenylalanine [cytosol] + Phosphate [cytosol] | several | - | JB_bin_12_GM000484 or JB_bin_12_GM000642 or JB_bin_12_GM000747 or JB_bin_12_GM000748 or JB_bin_12_GM001070 | -
L-serine transport via ABC system | ATP [cytosol] + H2O [cytosol] + L-Serine [extracellular space] -> ADP [cytosol] + H+ [cytosol] + Phosphate [cytosol] + L-Serine [cytosol] | several | - | JB_bin_12_GM000484 or JB_bin_12_GM000642 or JB_bin_12_GM000747 or JB_bin_12_GM000748 or JB_bin_12_GM001070 | -
TAGabc | ATP [cytosol] + H2O [cytosol] + D-Tagaturonate [extracellular space] -> ADP [cytosol] + 2 H+ [cytosol] + Phosphate [cytosol] + D-Tagaturonate [cytosol] | several | - | - | -
L-threonine transport via ABC system | ATP [cytosol] + H2O [cytosol] + L-Threonine [extracellular space] -> ADP [cytosol] + H+ [cytosol] + Phosphate [cytosol] + L-Threonine [cytosol] | several | - | JB_bin_12_GM000484 or JB_bin_12_GM000642 or JB_bin_12_GM000747 or JB_bin_12_GM000748 or JB_bin_12_GM001070 or (JB_bin_12_GM000670 and JB_bin_12_GM000671 and JB_bin_12_GM000672 and JB_bin_12_GM000673 and JB_bin_12_GM000674) | -
TRPabc | ATP [cytosol] + H2O [cytosol] + L-Tryptophan [extracellular space] -> ADP [cytosol] + H+ [cytosol] + Phosphate [cytosol] + L-Tryptophan [cytosol] | several | - | JB_bin_12_GM000484 or JB_bin_12_GM000642 or JB_bin_12_GM000747 or JB_bin_12_GM000748 or JB_bin_12_GM001070 | -
TYRabc | ATP [cytosol] + H2O [cytosol] + L-Tyrosine [extracellular space] -> ADP [cytosol] + H+ [cytosol] + Phosphate [cytosol] + L-Tyrosine [cytosol] | several | - | JB_bin_12_GM000484 or JB_bin_12_GM000642 or JB_bin_12_GM000747 or JB_bin_12_GM000748 or JB_bin_12_GM001070 | -

Genes: JB_bin_12_GM000484, JB_bin_12_GM000642, JB_bin_12_GM000747, JB_bin_12_GM000748, JB_bin_12_GM001070, JB_bin_12_GM000746, JB_bin_12_GM001072, JB_bin_12_GM000670, JB_bin_12_GM000671, JB_bin_12_GM000672, JB_bin_12_GM000673, JB_bin_12_GM000674